Thiamine metabolism in Escherichia coli 2730350
Subsystem of AGORA2 Escherichia coli 2730350, a genome-scale metabolic model of Escherichia coli 2730350, version 2.01. It holds 15 reactions and 21 genes.

1. 4-amino-5-hydroxymethyl-2-methylpyrimidine synthetase (AHMMPS)
   5-amino-1-(5-phospho-D-ribosyl)imidazole + H2O -> 4-Amino-5-hydroxymethyl-2-methylpyrimidine + glycolaldehyde + 0.5 O2 + phosphate  (cytosol)
   Genes: EC2730350_RS20660

2. hydroxymethylpyrimidine kinase (ATP) (HMPK1), EC 2.7.1.49
   4-Amino-5-hydroxymethyl-2-methylpyrimidine + ATP -> 4-Amino-2-methyl-5-phosphomethylpyrimidine + ADP + H+  (cytosol)
   Genes: EC2730350_RS10710

3. phosphomethylpyrimidine kinase (PMPK), EC 2.7.4.7
   4-Amino-2-methyl-5-phosphomethylpyrimidine + ATP -> 2-Methyl-4-amino-5-hydroxymethylpyrimidine diphosphate + ADP  (cytosol)
   Genes: 1116005.3.2100_18.peg

4. thiamine-phosphate diphosphorylase (TMPPP), EC 2.5.1.3
   2-Methyl-4-amino-5-hydroxymethylpyrimidine diphosphate + 4-Methyl-5-(2-phosphoethyl)-thiazole + H+ -> Diphosphate + Thiamin monophosphate  (cytosol)
   Genes: EC2730350_RS20655

5. Thiamin Phosphatase (THMP), EC 3.1.3.1, 3.1.3.100, 3.1.3.2
   H2O + Thiamin monophosphate -> phosphate + Thiamin  (cytosol)

6. thiamine kinase (TMK), EC 2.7.1.89
   ATP + Thiamin -> ADP + H+ + Thiamin monophosphate  (cytosol)
   Genes: WP_001116566.1 or EC2730350_RS05880

7. thiamine-phosphate kinase (TMPK), EC 2.7.4.16
   ATP + Thiamin monophosphate -> ADP + Thiamine diphosphate  (cytosol)
   Genes: EC2730350_RS01940

8. Thiamine-phosphate diphosphorylase (TMPPP_1)
   2-Methyl-4-amino-5-hydroxymethylpyrimidine diphosphate + 4-Methyl-5-[2-(phosphonooxy)ethyl]-1,3-thiazole-2-carboxylate + 2 H+ <-> CO2 + Diphosphate + Thiamin monophosphate  (cytosol)
   Genes: 1116005.3.4022_5.peg

9. thiaminase (TMN), EC 3.5.99.2
   H2O + Thiamin -> 4-Amino-5-hydroxymethyl-2-methylpyrimidine + 4-Methyl-5-(2-hydroxyethyl)-thiazole + H+  (cytosol)
   Genes: WP_001391168.1 or EC2730350_RS03240 or WP_001392855.1

10. hydroxyethylthiazole kinase (HETZK), EC 2.7.1.50
   4-Methyl-5-(2-hydroxyethyl)-thiazole + ATP -> 4-Methyl-5-(2-phosphoethyl)-thiazole + ADP + H+  (cytosol)
   Genes: WP_001195605.1 or EC2730350_RS10715

11. 4-amino-2-methyl-5-phosphomethylpyrimidine synthetase (AMPMS2)
   5-amino-1-(5-phospho-D-ribosyl)imidazole + H2O + NAD+ -> 4-Amino-2-methyl-5-phosphomethylpyrimidine + 2 Formate + 3 H+ + NADH  (cytosol)

12. 4-amino-2-methyl-5-phosphomethylpyrimidine synthetase (AMPMS3)
   5-amino-1-(5-phospho-D-ribosyl)imidazole + S-Adenosyl-L-methionine -> 4-Amino-2-methyl-5-phosphomethylpyrimidine + carbon monoxide + 5-Deoxyadenosine + Formate + 2 H+ + L-methionine  (cytosol)
   Genes: 1116005.3.4023_16.peg

13. tRNA uracil 4-sulfurtransferase (THII)
   Adenylyl-[ThiS protein] + S-sulfanylcysteine-[IscS protein] + NADPH <-> AMP + HS-[IscS protein] + NADP+ + Thiocarboxy-[ThiS protein]  (cytosol)
   Genes: 1116005.3.391_21.peg

14. Thiazole synthase (DXYTST)
   1-deoxy-D-xylulose 5-phosphate + Iminoglycine + Thiocarboxy-[ThiS protein] <-> 2-[(2R,5Z)-2-Carboxy-4-methylthiazol-5(2H)-ylidene]ethyl phosphate + 2 H2O + H+ + [ThiS protein]  (cytosol)
   Genes: 1116005.3.4019.peg

15. thiazole phosphate synthesis (THZPSN)
   ATP + L-cysteine + 1-deoxy-D-xylulose 5-phosphate + L-tyrosine -> 4-Hydroxy-benzyl alcohol + 4-Methyl-5-(2-phosphoethyl)-thiazole + L-alanine + AMP + CO2 + H2O + H+ + Diphosphate  (cytosol)
   Genes: (EC2730350_RS20645 or WP_001166230.1) and EC2730350_RS20640 and unknown genes and WP_000144575.1 and EC2730350_RS20650